C_symbiosum (DriesClose/Validation-PaRMMoSaHN): dTDP-N-acetylthomosamine biosynthesis
Organism: an organism or community that the file does not name
3 reactions and 5 genes.

1. dTTP:alpha-D-glucose-1-phosphate thymidylyltransferase, EC 2.7.7.24
   Glucose-1-phosphate + TTP ⇌ PPi + dTDPglucose  (cytosol)
   Genes: NOEMGP_04110 or NOEMGP_10780

2. dTDPglucose 4,6-hydro-lyase, EC 4.2.1.46
   dTDPglucose → H2O + dTDP-4-oxo-6-deoxy-D-glucose  (cytosol)
   Genes: NOEMGP_04105 or NOEMGP_10775

3. dTDP-4-amino-4,6-dideoxy-D-galactose:2-oxoglutarate aminotransferase, EC 2.6.1.33
   2-Oxoglutarate + dTDP-4-amino-4,6-dideoxy-D-galactose ⇌ L-Glutamate + dTDP-4-oxo-6-deoxy-D-glucose  (cytosol)
   Genes: NOEMGP_04100